Riboflavin metabolism in Sinorhizobium meliloti 1021
Subsystem of Sinorhizobium_meliloti_1021_SEED_model (Unsaif/metabolic_modelling_advancements), a genome-scale metabolic model of Sinorhizobium meliloti 1021. It holds 9 reactions and 7 genes.
The model file names no subsystems; reactions are grouped by the subsystem or pathway that their identifiers have in BiGG, VMH, KEGG or MetaCyc, so a group may be only a fragment of its pathway.

reaction | equation | compartment | EC | gene rule | PMID
5-amino-6-(5-phosphoribitylamino)uracil:NADP+ 1'-oxidoreductase | 5 Amino 6 5 phosphoribitylaminouracil + NADP <-> H + 5 Amino 6 5 phosphoribosylaminouracil + NADPH | cytosol | 1.1.1.193 | smc01772 | -
GTP 7,8-8,9-dihydrolase (pyrophosphate-forming) | 3 H2O + GTP -> 2 5 Diamino 6 5 phosphoribosylamino 4 pyrimidineone + H + PPi + Formate | cytosol | 3.5.4.25 | smc00008 | -
2,5-Diamino-6-hydroxy-4-(5-phosphoribosylamino)-pyrimidine | 2 5 Diamino 6 5 phosphoribosylamino 4 pyrimidineone + H + H2O -> 5 Amino 6 5 phosphoribosylaminouracil + NH3 | cytosol | 3.5.4.26 | (smc01772 and smc01772) or smc02414 | -
3,4-Dihydroxy-2-butanone 4-phosphate synthase | D Ribulose5 phosphate -> H + 3 4 dihydroxy 2 butanone4 phosphate + Formate | cytosol | 4.1.99.12 | smc00008 and smc00008 | -
6,7-Dimethyl-8-(1-D-ribityl)lumazine:6,7-dimethyl-8-(1-D-ribityl) | 4 1 D Ribitylamino 5 aminouracil + 3 4 dihydroxy 2 butanone4 phosphate <-> 6 7 Dimethyl 8 1 D ribityllumazine + H + 2 H2O + Phosphate | cytosol | 2.5.1.9 | smc01609 or smc01777 | -
6,7-Dimethyl-8-(1-D-ribityl)lumazine:6,7-dimethyl-8-(1-D-ribityl) | 2 6 7 Dimethyl 8 1 D ribityllumazine -> 4 1 D Ribitylamino 5 aminouracil + Riboflavin | cytosol | 2.5.1.9 | smc01773 | -
ATP:riboflavin 5'-phosphotransferase | ATP + Riboflavin <-> FMN + ADP | cytosol | 2.7.1.26 | smc00909 and smc00909 | -
ATP:FMN adenylyltransferase | ATP + FMN -> FAD + PPi | cytosol | 2.7.7.2 | smc00909 and smc00909 | -
pyrimidine phosphatase | 5 Amino 6 5 phosphoribitylaminouracil + H2O -> H + 4 1 D Ribitylamino 5 aminouracil + Phosphate | cytosol | 3.1.3.- | unknown gene | -